A KEGG organism pathway
Organism: Acinetobacter baumannii BJAB0715 (Prokaryotes > Bacteria > other Gammaproteobacteria > Acinetobacter)
Projected from a reference pathway through KEGG orthologs, so not all of it need apply to this organism.

Reaction sequence 1
1) Anthranilate => Catechol. Anthranilate + Oxygen + NADH + H+ <=> Catechol + Ammonia + CO2 + NAD+ (R00823, EC 1.14.12.1). Catalysed by anthranilate 1,2-dioxygenase (deaminating, decarboxylating) large subunit: BJAB0715_01970; anthranilate 1,2-dioxygenase (deaminating, decarboxylating) small subunit: BJAB0715_01969; anthranilate 1,2-dioxygenase reductase component: BJAB0715_01968. Alternatively: Anthranilate + Oxygen + NADPH + H+ <=> Catechol + Ammonia + CO2 + NADP+ (R00825, EC 1.14.12.1). Catalysed by anthranilate 1,2-dioxygenase (deaminating, decarboxylating) large subunit: BJAB0715_01970; anthranilate 1,2-dioxygenase (deaminating, decarboxylating) small subunit: BJAB0715_01969; anthranilate 1,2-dioxygenase reductase component: BJAB0715_01968.

Further reactions
  4-Hydroxy-3-methoxy-benzaldehyde => Vanillate. 4-Hydroxy-3-methoxy-benzaldehyde + NAD+ + H2O <=> Vanillate + NADH + H+ (R05699, EC 1.2.1.67). Catalysed by vanillin dehydrogenase: BJAB0715_01300.
  Vanillate => 3,4-Dihydroxybenzoate. Vanillate + Oxygen + NADH + H+ <=> 3,4-Dihydroxybenzoate + NAD+ + H2O + Formaldehyde (R05274, EC 1.14.13.82). Catalysed by vanillate monooxygenase: BJAB0715_01306; vanillate monooxygenase ferredoxin subunit: BJAB0715_01305.
  Links Ferulate and Feruloyl-CoA. Ferulate + CoA + ATP <=> Feruloyl-CoA + Products of ATP breakdown (R05744, EC 6.2.1.34). Catalysed by trans-feruloyl-CoA synthase: BJAB0715_01299.
  Crotonoyl-CoA => (S)-3-Hydroxybutanoyl-CoA. (S)-3-Hydroxybutanoyl-CoA <=> Crotonoyl-CoA + H2O (R03026, EC 4.2.1.17). Catalysed by enoyl-CoA hydratase: BJAB0715_00154, BJAB0715_01524, BJAB0715_01576.
  Thiobenzamide => Thiobenzamide S-oxide. Thiobenzamide + Oxygen + NADPH + H+ <=> Thiobenzamide S-oxide + NADP+ + H2O (R07836, EC 1.14.13.-). Catalysed by monooxygenase: BJAB0715_03405.
  Thiobenzamide S-oxide => Thiobenzamide S,S-dioxide. Thiobenzamide S-oxide + NADPH + H+ + Oxygen <=> Thiobenzamide S,S-dioxide + NADP+ + H2O (R07837, EC 1.14.13.-). Catalysed by monooxygenase: BJAB0715_03405.
  Benzamide => Benzoate. Benzamide + H2O <=> Benzoate + Ammonia (R05590, EC 3.5.1.4). Catalysed by amidase: BJAB0715_02122.

Other genes on the map
  BJAB0715_01301: Enoyl-CoA hydratase/carnithine racemase [K18383; EC 4.1.2.61]

Name of this pathway: Aminobenzoate degradation - Acinetobacter baumannii BJAB0715
KEGG pathway abab00627
Class: Metabolism > Xenobiotics biodegradation and metabolism

Modules complete in this genome
  Anthranilate degradation, anthranilate => catechol (M00637)
